One subsystem of 450.90 (emmamglass/PATHGENN), a genome-scale metabolic model of Legionella longbeachae: 8 reactions and 3 genes.
The model file names no subsystems; reactions are grouped by the subsystem or pathway that their identifiers have in BiGG, VMH, KEGG or MetaCyc, so a group may be only a fragment of its pathway.
Identifiers like llo:LLO_1320 are KEGG genes, often of other species, which seem to stand in for this genome's matching genes.

- 24-Methylenecholesterol -> 5-Dehydroepisterol + 2 H+ in the cytosol. rxn07323 (EC 1.3.1.21), encoded by llo:LLO_1320.
- Episterol + NADP <-> NADPH + H+ + 5-Dehydroepisterol in the cytosol. 5alpha-cholest-7-en-3beta-ol, NAD(P)H:oxygen 5-oxidoreductase (EC 1.14.21.6), encoded by hhy:Halhy_6584 or hch:HCH_01597.
- Episterol <-> 2 H+ + 5-Dehydroepisterol in the cytosol. R07491 (EC 1.14.21.6, 1.3.3.-), encoded by hhy:Halhy_6584 or hch:HCH_01597.
- delta7-Avenasterol <-> 5-Dehydroavenasterol + 2 H+ in the cytosol. rxn07317 (EC 1.14.21.6), encoded by hhy:Halhy_6584 or hch:HCH_01597.
- 5-Dehydroavenasterol + 2 H+ <-> Isofucosterol in the cytosol. rxn07318 (EC 1.3.1.21), encoded by llo:LLO_1320.
- Lathosterol + NADPH + O2 + H+ -> 2 H2O + NADP + Provitamin D3 in the cytosol. Delta7-Sterol-C5(6)-Desaturase (EC 1.14.21.6), encoded by hhy:Halhy_6584 or hch:HCH_01597.
- Provitamin D3 + NADH + H+ <-> Cholesterol + NAD in the cytosol. Cholesterol:NAD+ delta7-oxidoreductase (EC 1.3.1.21), encoded by llo:LLO_1320.
- NADP + Cholesterol <-> NADPH + H+ + Provitamin D3 in the cytosol. 7-dehydrocholesterol reductase (EC 1.3.1.21), encoded by llo:LLO_1320.

Genes: llo:LLO_1320, hhy:Halhy_6584, hch:HCH_01597

Subsystem: Steroid biosynthesis